A KEGG organism pathway
Organism: Marinobacterium iners (Prokaryotes > Bacteria > other Gammaproteobacteria > Marinobacterium)
Derived from the reference map by orthology, which does not show that the pathway is active here.

[Reaction sequence 1]
(1) ADP => dADP. dADP + Thioredoxin disulfide + H2O <=> Thioredoxin + ADP (R02017, EC 1.17.4.1). Catalysed by ribonucleoside-diphosphate reductase alpha chain: CFI10_07355; ribonucleoside-diphosphate reductase beta chain: CFI10_07360.
(2) dADP <=> dATP. ATP + dADP <=> ADP + dATP (R01137, EC 2.7.4.6). Catalysed by nucleoside-diphosphate kinase: CFI10_14195.
(3) New starting compound: GDP => dGDP. dGDP + Thioredoxin disulfide + H2O <=> GDP + Thioredoxin (R02019, EC 1.17.4.1). Catalysed by ribonucleoside-diphosphate reductase alpha chain: CFI10_07355; ribonucleoside-diphosphate reductase beta chain: CFI10_07360.
(4) dGDP <=> dGTP. ATP + dGDP <=> ADP + dGTP (R01857, EC 2.7.4.6). Catalysed by nucleoside-diphosphate kinase: CFI10_14195.
(5) New starting compound: CDP => dCDP. dCDP + Thioredoxin disulfide + H2O <=> Thioredoxin + CDP (R02024, EC 1.17.4.1). Catalysed by ribonucleoside-diphosphate reductase alpha chain: CFI10_07355; ribonucleoside-diphosphate reductase beta chain: CFI10_07360.
(6) dCDP <=> dCTP. ATP + dCDP <=> ADP + dCTP (R02326, EC 2.7.4.6). Catalysed by nucleoside-diphosphate kinase: CFI10_14195.
(7) New starting compound: UDP <=> dUDP. dUDP + Thioredoxin disulfide + H2O <=> Thioredoxin + UDP (R02018, EC 1.17.4.1). Catalysed by ribonucleoside-diphosphate reductase alpha chain: CFI10_07355; ribonucleoside-diphosphate reductase beta chain: CFI10_07360.
(8) dUDP <=> dUTP. ATP + dUDP <=> ADP + dUTP (R02331, EC 2.7.4.6). Catalysed by nucleoside-diphosphate kinase: CFI10_14195.

[Reaction sequence 2]
(1) UDP <=> dUDP. Reaction R02018 (CFI10_07355, CFI10_07360), as in step 7 of reaction sequence 1.
(2) dUDP <=> dUTP. Reaction R02331 (CFI10_14195), as in step 8 of reaction sequence 1.
(3) dUTP => dUMP. dUTP + H2O <=> dUMP + Diphosphate (R02100, EC 3.6.1.23). Catalysed by dUTP diphosphatase: CFI10_18595.
(4) dUMP => dTMP. dUMP + 5,10-Methylenetetrahydrofolate <=> Dihydrofolate + dTMP (R02101, EC 2.1.1.45). Catalysed by thymidylate synthase: CFI10_01105.
(5) dTMP => dTDP. ATP + dTMP <=> ADP + dTDP (R02094, EC 2.7.4.9). Catalysed by dTMP kinase: CFI10_09680.
(6) dTDP <=> dTTP. ATP + dTDP <=> ADP + dTTP (R02093, EC 2.7.4.6). Catalysed by nucleoside-diphosphate kinase: CFI10_14195.

[Reaction sequence 3]
(1) IMP => Xanthosine 5'-phosphate. IMP + NAD+ + H2O <=> Xanthosine 5'-phosphate + NADH + H+ (R01130, EC 1.1.1.205). Catalysed by IMP dehydrogenase: CFI10_05625.
(2) Xanthosine 5'-phosphate => GMP. ATP + Xanthosine 5'-phosphate + Ammonia <=> AMP + Diphosphate + GMP (R01230, EC 6.3.5.2). Catalysed by GMP synthase (glutamine-hydrolysing): CFI10_05630, CFI10_12400. Alternatively: ATP + Xanthosine 5'-phosphate + L-Glutamine + H2O <=> AMP + Diphosphate + GMP + L-Glutamate (R01231, EC 6.3.5.2). Catalysed by GMP synthase (glutamine-hydrolysing): CFI10_05630, CFI10_12400.
(3) GMP <=> GDP. ATP + GMP <=> ADP + GDP (R00332, EC 2.7.4.8). Catalysed by guanylate kinase: CFI10_00735.
(4) GDP <=> GTP. ATP + GDP <=> ADP + GTP (R00330, EC 2.7.4.6). Catalysed by nucleoside-diphosphate kinase: CFI10_14195.

[Reaction sequence 4]
(1) UMP <=> UDP. ATP + UMP <=> ADP + UDP (R00158, EC 2.7.4.22). Catalysed by uridylate kinase: CFI10_15990.
(2) UDP <=> UTP. ATP + UDP <=> ADP + UTP (R00156, EC 2.7.4.6). Catalysed by nucleoside-diphosphate kinase: CFI10_14195.
(3) UTP => CTP. ATP + UTP + Ammonia <=> ADP + Orthophosphate + CTP (R00571, EC 6.3.4.2). Catalysed by CTP synthase: pyrG (CFI10_15915). Alternatively: ATP + UTP + L-Glutamine + H2O <=> ADP + Orthophosphate + CTP + L-Glutamate (R00573, EC 6.3.4.2). Catalysed by CTP synthase: pyrG.
(4) CTP <=> CDP. ATP + CDP <=> ADP + CTP (R00570, EC 2.7.4.6). Catalysed by nucleoside-diphosphate kinase: CFI10_14195.

[Reaction sequence 5]
(1) IMP => N6-(1,2-Dicarboxyethyl)-AMP. GTP + IMP + L-Aspartate <=> GDP + Orthophosphate + N6-(1,2-Dicarboxyethyl)-AMP (R01135, EC 6.3.4.4). Catalysed by adenylosuccinate synthase: CFI10_14255.
(2) N6-(1,2-Dicarboxyethyl)-AMP => AMP. N6-(1,2-Dicarboxyethyl)-AMP <=> Fumarate + AMP (R01083, EC 4.3.2.2). Catalysed by adenylosuccinate lyase: CFI10_09075.
(3) AMP <=> ADP. ATP + AMP <=> 2 ADP (R00127, EC 2.7.4.3). Catalysed by adenylate kinase: CFI10_05240.
(4) ADP <=> ATP. ATP + NDP <=> ADP + Nucleoside triphosphate (R00331, EC 2.7.4.6). Catalysed by nucleoside-diphosphate kinase: CFI10_14195.

[Reaction sequence 6 (genes listed for only part of it)]
(1) AMP => IMP. Reaction R00181. No gene is listed for this step.
(2) IMP => Inosine. IMP + H2O <=> Inosine + Orthophosphate (R01126, EC 3.1.3.5, 3.1.3.-). Catalysed by 5'/3'-nucleotidase: CFI10_15895; GMP/IMP 5'-nucleotidase: CFI10_00890.
(3) From the substrate of step 1: AMP => Adenosine. AMP + H2O <=> Adenosine + Orthophosphate (R00183, EC 3.1.3.5). Catalysed by 5'/3'-nucleotidase: CFI10_15895.
(4) Adenosine => Inosine. Adenosine + H2O <=> Inosine + Ammonia (R01560, EC 3.5.4.4). Catalysed by purine-nucleoside/S-methyl-5'-thioadenosine phosphorylase / adenosine deaminase: CFI10_01485.
(5) Inosine <=> Hypoxanthine. Inosine + Orthophosphate <=> Hypoxanthine + alpha-D-Ribose 1-phosphate (R01863, EC 2.4.2.1). Catalysed by purine-nucleoside/S-methyl-5'-thioadenosine phosphorylase / adenosine deaminase: CFI10_01485; purine/pyrimidine-nucleoside phosphorylase: CFI10_17310.
(6) Hypoxanthine => Xanthine. Reaction R01768 or R01769. No gene is listed for this step.
(7) Xanthine => Urate. Reaction R02103 or R02107. No gene is listed for this step.

[Reaction sequence 7 (genes listed for only part of it)]
(1) GMP => Guanosine. GMP + H2O <=> Guanosine + Orthophosphate (R01227, EC 3.1.3.5, 3.1.3.-). Catalysed by 5'/3'-nucleotidase: CFI10_15895; GMP/IMP 5'-nucleotidase: CFI10_00890.
(2) Guanosine <=> Guanine. Guanosine + Orthophosphate <=> Guanine + alpha-D-Ribose 1-phosphate (R02147, EC 2.4.2.1). Catalysed by purine-nucleoside/S-methyl-5'-thioadenosine phosphorylase / adenosine deaminase: CFI10_01485; purine/pyrimidine-nucleoside phosphorylase: CFI10_17310.
(3) Guanine => Xanthine. Guanine + H2O <=> Xanthine + Ammonia (R01676, EC 3.5.4.3). Catalysed by guanine deaminase: guaD (CFI10_15570).
(4) Xanthine => Urate. Reaction R02103 or R02107. No gene is listed for this step.

[Further reactions]
  AMP => Adenine. AMP + H2O <=> Adenine + D-Ribose 5-phosphate (R00182, EC 3.2.2.4). Catalysed by pyrimidine/purine-5'-nucleotide nucleosidase: CFI10_11745.
  Adenine <=> AMP. AMP + Diphosphate <=> Adenine + 5-Phospho-alpha-D-ribose 1-diphosphate (R00190, EC 2.4.2.7). Catalysed by adenine phosphoribosyltransferase: CFI10_10685.
  Hypoxanthine => IMP. IMP + Diphosphate <=> Hypoxanthine + 5-Phospho-alpha-D-ribose 1-diphosphate (R01132, EC 2.4.2.8). Catalysed by hypoxanthine phosphoribosyltransferase: CFI10_05365.
  dGTP => Deoxyguanosine. dGTP + H2O <=> Deoxyguanosine + Triphosphate (R01856, EC 3.1.5.1). Catalysed by dGTPase: CFI10_13750.
  dGMP => Deoxyguanosine. dGMP + H2O <=> Deoxyguanosine + Orthophosphate (R01968, EC 3.1.3.5). Catalysed by 5'/3'-nucleotidase: CFI10_15895.
  Guanine => GMP. GMP + Diphosphate <=> Guanine + 5-Phospho-alpha-D-ribose 1-diphosphate (R01229, EC 2.4.2.8). Catalysed by hypoxanthine phosphoribosyltransferase: CFI10_05365.
  dGMP <=> dGDP. ATP + dGMP <=> ADP + dGDP (R02090, EC 2.7.4.8). Catalysed by guanylate kinase: CFI10_00735.
  CMP => Cytosine. CMP + H2O <=> Cytosine + D-Ribose 5-phosphate (R00510, EC 3.2.2.10). Catalysed by pyrimidine/purine-5'-nucleotide nucleosidase: CFI10_11745.
  Cytosine => Uracil. Cytosine + H2O <=> Uracil + Ammonia (R00974, EC 3.5.4.1). Catalysed by cytosine/creatinine deaminase: CFI10_04690.
  Uracil => UMP. UMP + Diphosphate <=> Uracil + 5-Phospho-alpha-D-ribose 1-diphosphate (R00966, EC 2.4.2.9). Catalysed by uracil phosphoribosyltransferase: CFI10_05370; pyrimidine operon attenuation protein / uracil phosphoribosyltransferase: CFI10_17990.
  UMP => Uridine. UMP + H2O <=> Uridine + Orthophosphate (R00963, EC 3.1.3.5). Catalysed by 5'/3'-nucleotidase: CFI10_15895.
  UMP => Uracil. UMP + H2O <=> Uracil + D-Ribose 5-phosphate (R12955, EC 3.2.2.10). Catalysed by pyrimidine/purine-5'-nucleotide nucleosidase: CFI10_11745.
  Uridine <=> Uracil. Uridine + Orthophosphate <=> Uracil + alpha-D-Ribose 1-phosphate (R01876, EC 2.4.2.2). Catalysed by purine/pyrimidine-nucleoside phosphorylase: CFI10_17310.
  CMP => Cytidine. CMP + H2O <=> Cytidine + Orthophosphate (R00511, EC 3.1.3.5). Catalysed by 5'/3'-nucleotidase: CFI10_15895.
  CMP <=> CDP. ATP + CMP <=> ADP + CDP (R00512, EC 2.7.4.25). Catalysed by CMP/dCMP kinase: CFI10_05750.
  Cytidine <=> Cytosine. Cytidine + Orthophosphate <=> Cytosine + alpha-D-Ribose 1-phosphate (R02296, EC 2.4.2.2). Catalysed by purine/pyrimidine-nucleoside phosphorylase: CFI10_17310.
  dUMP => dUDP. ATP + dUMP <=> ADP + dUDP (R02098, EC 2.7.4.9). Catalysed by dTMP kinase: CFI10_09680.
  dUMP => Deoxyuridine. dUMP + H2O <=> Deoxyuridine + Orthophosphate (R02102, EC 3.1.3.5). Catalysed by 5'/3'-nucleotidase: CFI10_15895.
  dCMP => Deoxycytidine. dCMP + H2O <=> Deoxycytidine + Orthophosphate (R01664, EC 3.1.3.5). Catalysed by 5'/3'-nucleotidase: CFI10_15895.
  dCMP <=> dCDP. ATP + dCMP <=> ADP + dCDP (R01665, EC 2.7.4.25). Catalysed by CMP/dCMP kinase: CFI10_05750.
  dCTP => dUTP. dCTP + H2O <=> dUTP + Ammonia (R02325, EC 3.5.4.13). Catalysed by dCTP deaminase: CFI10_11015.
  dTMP => Thymidine. dTMP + H2O <=> Thymidine + Orthophosphate (R01569, EC 3.1.3.5). Catalysed by 5'/3'-nucleotidase: CFI10_15895.
  dTMP => Thymine. dTMP + H2O <=> Thymine + 2-Deoxy-D-ribose 1-phosphate (R12956, EC 3.2.2.10). Catalysed by pyrimidine/purine-5'-nucleotide nucleosidase: CFI10_11745.
  Thymidine <=> Thymine. Thymidine + Orthophosphate <=> Thymine + 2-Deoxy-D-ribose 1-phosphate (R01570, EC 2.4.2.2, 2.4.2.4). Catalysed by thymidine phosphorylase: CFI10_03685; purine/pyrimidine-nucleoside phosphorylase: CFI10_17310.
  dTTP => dTMP. dTTP + H2O <=> dTMP + Diphosphate (R11323, EC 3.6.1.9, 3.6.1.-). Catalysed by nucleoside triphosphate diphosphatase: CFI10_05230; nucleoside triphosphate pyrophosphatase: CFI10_03295.
  Adenosine <=> Adenine. Adenosine + Orthophosphate <=> Adenine + alpha-D-Ribose 1-phosphate (R01561, EC 2.4.2.1). Catalysed by purine-nucleoside/S-methyl-5'-thioadenosine phosphorylase / adenosine deaminase: CFI10_01485; purine/pyrimidine-nucleoside phosphorylase: CFI10_17310.
  Xanthine => Xanthosine 5'-phosphate. Xanthosine 5'-phosphate + Diphosphate <=> Xanthine + 5-Phospho-alpha-D-ribose 1-diphosphate (R02142, EC 2.4.2.8). Catalysed by hypoxanthine phosphoribosyltransferase: CFI10_05365.
  Xanthosine 5'-phosphate => Xanthosine. Xanthosine 5'-phosphate + H2O <=> Xanthosine + Orthophosphate (R02719, EC 3.1.3.5). Catalysed by 5'/3'-nucleotidase: CFI10_15895.
  Xanthosine <=> Xanthine. Xanthosine + Orthophosphate <=> Xanthine + alpha-D-Ribose 1-phosphate (R02297, EC 2.4.2.1). Catalysed by purine/pyrimidine-nucleoside phosphorylase: CFI10_17310.
  ATP => AMP. ATP + H2O <=> AMP + Diphosphate (R00087, EC 3.6.1.9). Catalysed by nucleoside triphosphate diphosphatase: CFI10_05230.
  GTP => GMP. GTP + H2O <=> GMP + Diphosphate (R00426, EC 3.6.1.9). Catalysed by nucleoside triphosphate diphosphatase: CFI10_05230.
  UTP => UMP. UTP + H2O <=> UMP + Diphosphate (R00662, EC 3.6.1.9, 3.6.1.-). Catalysed by nucleoside triphosphate diphosphatase: CFI10_05230; nucleoside triphosphate pyrophosphatase: CFI10_03295; UTP pyrophosphatase: CFI10_06585.
  CTP => CMP. CTP + H2O <=> CMP + Diphosphate (R00515, EC 3.6.1.9, 3.6.1.-). Catalysed by nucleoside triphosphate diphosphatase: CFI10_05230; nucleoside triphosphate pyrophosphatase: CFI10_03295.
  XTP => Xanthosine 5'-phosphate. XTP + H2O <=> Xanthosine 5'-phosphate + Diphosphate (R02720, EC 3.6.1.66). Catalysed by XTP/dITP diphosphohydrolase: CFI10_18045.
  dIDP <=> dITP. ATP + dIDP <=> ADP + dITP (R03530, EC 2.7.4.6). Catalysed by nucleoside-diphosphate kinase: CFI10_14195.
  dITP => 2'-Deoxyinosine 5'-phosphate. dITP + H2O <=> 2'-Deoxyinosine 5'-phosphate + Diphosphate (R03531, EC 3.6.1.66). Catalysed by XTP/dITP diphosphohydrolase: CFI10_18045.
  2'-Deoxyinosine 5'-phosphate => Deoxyinosine. 2'-Deoxyinosine 5'-phosphate + H2O <=> Deoxyinosine + Orthophosphate (R12958, EC 3.1.3.5). Catalysed by 5'/3'-nucleotidase: CFI10_15895.
  IDP <=> ITP. ATP + IDP <=> ADP + ITP (R00722, EC 2.7.4.6). Catalysed by nucleoside-diphosphate kinase: CFI10_14195.
  dAMP <=> dADP. ATP + dAMP <=> ADP + dADP (R01547, EC 2.7.4.3). Catalysed by adenylate kinase: CFI10_05240.
  dAMP => Deoxyadenosine. dAMP + H2O <=> Deoxyadenosine + Orthophosphate (R02088, EC 3.1.3.5). Catalysed by 5'/3'-nucleotidase: CFI10_15895.

Name of this pathway: Nucleotide metabolism - Marinobacterium iners
KEGG pathway mgeo01232
Class: Pathway map

[Modules complete in this genome]
  Adenine ribonucleotide biosynthesis, IMP => ADP,ATP (M00049)
  Guanine ribonucleotide biosynthesis, IMP => GDP,GTP (M00050)
  Pyrimidine ribonucleotide biosynthesis, UMP => UDP/UTP,CDP/CTP (M00052)
  Deoxyribonucleotide biosynthesis, ADP/GDP/CDP/UDP => dATP/dGTP/dCTP/dUTP (M00053)
  Pyrimidine deoxyribonucleotide biosynthesis, UDP => dTTP (M00938)
